Gut microbiome atlas model msp_0376: Citrate cycle (TCA cycle)
Organism: [Bacteroides] pectinophilus (metagenomic species pangenome msp_0376)
9 reactions.
The model file names no subsystems; reactions are grouped by the subsystem or pathway that their identifiers have in BiGG, VMH, KEGG or MetaCyc, so a group may be only a fragment of its pathway.

- H+ + Oxalosuccinate → CO2 + 2-Oxoglutarate in the cytosol. Oxalosuccinate:NADP+ oxidoreductase (decarboxylating) (EC 1.1.1.42), no gene assigned.
- CoA + 2-Oxoglutarate + 2 Oxidizedferredoxin → CO2 + 2 H+ + Succinyl-CoA + 2 Reducedferredoxin in the cytosol. 2-oxoglutarate:ferredoxin oxidoreductase (decarboxylating) (EC 1.2.7.3), no gene assigned.
- ATP + Pyruvate + H2CO3 ⇌ ADP + Phosphate + Oxaloacetate + H+ in the cytosol. Pyruvate:carbon-dioxide ligase (ADP-forming) (EC 6.4.1.1), no gene assigned.
- H2O + Acetyl-CoA + Oxaloacetate → CoA + H+ + Citrate in the cytosol. Citrate oxaloacetate-lyase ((pro-3S)-CH2COO- -> acetyl-CoA) (EC 2.3.3.1, 2.3.3.3, 4.1.3.7), no gene assigned.
- Citrate ⇌ H2O + cis-Aconitate in the cytosol. citrate hydro-lyase (EC 4.2.1.3, 4.2.1.4), no gene assigned.
- Isocitrate ⇌ H2O + cis-Aconitate in the cytosol. isocitrate hydro-lyase (EC 4.2.1.3), no gene assigned.
- L-Malate ⇌ H2O + Fumarate in the cytosol. (S)-Malate hydro-lyase (EC 4.2.1.2), no gene assigned.
- Succinate + Q ⇌ Fumarate + QH2 in the cytosol. Succinate:ubiquinone oxidoreductase (EC 1.3.5.1), no gene assigned.
- NADPH + H+ + Oxalosuccinate → NADP + Isocitrate in the cytosol. Isocitrate:NADP+ oxidoreductase (decarboxylating) (EC 1.1.1.42), no gene assigned.